A KEGG organism pathway
Organism: Gordonia jinghuaiqii (Prokaryotes > Bacteria > Actinomycetota > Gordonia) (part 2 of 3)
Derived from the reference map by orthology, which does not show that the pathway is active here.

## Reaction sequence 20 (genes listed for only part of it)
3) beta-Carotene <=> beta-Cryptoxanthin. Reaction R07558. No gene is listed for this step.
4) beta-Cryptoxanthin <=> Zeaxanthin. Reaction R07559. No gene is listed for this step.

## Further reactions
- Obtusifoliol <=> 4alpha-Methyl-5alpha-ergosta-8,14,24(28)-trien-3beta-ol. Obtusifoliol + 3 [Reduced NADPH---hemoprotein reductase] + 3 Oxygen <=> 4alpha-Methyl-5alpha-ergosta-8,14,24(28)-trien-3beta-ol + Formate + 3 [Oxidized NADPH---hemoprotein reductase] + 4 H2O (R05731, EC 1.14.14.154). Catalysed by sterol 14alpha-demethylase: H1R19_18145.
- Lanosterol <=> 4,4-Dimethyl-5alpha-cholesta-8,14,24-trien-3beta-ol. Lanosterol + 3 [Reduced NADPH---hemoprotein reductase] + 3 Oxygen <=> 4,4-Dimethyl-5alpha-cholesta-8,14,24-trien-3beta-ol + Formate + 3 [Oxidized NADPH---hemoprotein reductase] + 4 H2O (R05640, EC 1.14.14.154). Catalysed by sterol 14alpha-demethylase: H1R19_18145.
- OPC8-CoA <=> trans-2-Enoyl-OPC8-CoA. OPC8-CoA + FAD <=> trans-2-Enoyl-OPC8-CoA + FADH2 (R07888, EC 1.3.3.6). Catalysed by acyl-CoA oxidase: H1R19_04540.
- 3-Oxo-OPC8-CoA <=> OPC6-CoA. OPC6-CoA + Acetyl-CoA <=> CoA + 3-Oxo-OPC8-CoA (R07891, EC 2.3.1.16). Catalysed by acetyl-CoA acyltransferase: H1R19_02000, H1R19_05740, H1R19_06305, H1R19_07345, H1R19_18805, H1R19_18900, H1R19_19870, H1R19_19925.
- OPC6-CoA <=> trans-2-Enoyl-OPC6-CoA. OPC6-CoA + FAD <=> trans-2-Enoyl-OPC6-CoA + FADH2 (R07892, EC 1.3.3.6). Catalysed by acyl-CoA oxidase: H1R19_04540.
- 3-Oxo-OPC6-CoA <=> OPC4-CoA. OPC4-CoA + Acetyl-CoA <=> CoA + 3-Oxo-OPC6-CoA (R07895, EC 2.3.1.16). Catalysed by acetyl-CoA acyltransferase: H1R19_02000, H1R19_05740, H1R19_06305, H1R19_07345, H1R19_18805, H1R19_18900, H1R19_19870, H1R19_19925.
- OPC4-CoA <=> trans-2-Enoyl-OPC4-CoA. OPC4-CoA + FAD <=> trans-2-Enoyl-OPC4-CoA + FADH2 (R07896, EC 1.3.3.6). Catalysed by acyl-CoA oxidase: H1R19_04540.
- 3-Oxo-OPC4-CoA <=> (+)-7-Isojasmonic acid CoA. (+)-7-Isojasmonic acid CoA + Acetyl-CoA <=> CoA + 3-Oxo-OPC4-CoA (R07899, EC 2.3.1.16). Catalysed by acetyl-CoA acyltransferase: H1R19_02000, H1R19_05740, H1R19_06305, H1R19_07345, H1R19_18805, H1R19_18900, H1R19_19870, H1R19_19925.
- Geranylgeranyl diphosphate <=> Prephytoene diphosphate. 2 Geranylgeranyl diphosphate <=> Diphosphate + Prephytoene diphosphate (R02065, EC 2.5.1.32). Catalysed by 15-cis-phytoene synthase: H1R19_21620.
- Prephytoene diphosphate <=> 15-cis-Phytoene. Prephytoene diphosphate <=> Diphosphate + 15-cis-Phytoene (R04218, EC 2.5.1.32). Catalysed by 15-cis-phytoene synthase: H1R19_21620.
- Acetyl-CoA <=> Acetoacetyl-CoA. 2 Acetyl-CoA <=> CoA + Acetoacetyl-CoA (R00238, EC 2.3.1.16, 2.3.1.9). Catalysed by acetyl-CoA C-acetyltransferase: H1R19_00105, H1R19_01460, H1R19_02830, H1R19_05760, H1R19_07395, H1R19_07855, H1R19_09405, H1R19_16270, H1R19_18785, H1R19_19250, H1R19_20025, H1R19_20225, H1R19_21095, H1R19_21455; acetyl-CoA acyltransferase: H1R19_02000, H1R19_05740, H1R19_06305, H1R19_07345, H1R19_18805, H1R19_18900, H1R19_19870, H1R19_19925.
- 2-Phosphoglycolate <=> Glycolate. 2-Phosphoglycolate + H2O <=> Glycolate + Orthophosphate (R01334, EC 3.1.3.18). Catalysed by phosphoglycolate phosphatase: H1R19_14970.
- Glycolate + Oxygen <=> Glyoxylate + Hydrogen peroxide (R00475, EC 1.1.3.15). Catalysed by glycolate dehydrogenase FAD-linked subunit: H1R19_20405.
- Hydrogen peroxide <=> Oxygen. 2 Hydrogen peroxide <=> Oxygen + 2 H2O (R00009, EC 1.11.1.6). Catalysed by catalase: H1R19_22010.
- Glyoxylate + L-Glutamate <=> 2-Oxoglutarate + Glycine. Glycine + 2-Oxoglutarate <=> Glyoxylate + L-Glutamate (R00372, EC 2.6.1.-). Catalysed by 2-aminoadipate transaminase: H1R19_19425.
- Glycine <=> L-Serine. 5,10-Methylenetetrahydrofolate + Glycine + H2O <=> Tetrahydrofolate + L-Serine (R00945, EC 2.1.2.1). Catalysed by glycine hydroxymethyltransferase: H1R19_08000, H1R19_09260.
- Glycine <=> Ammonia. Glycine + Tetrahydrofolate + NAD+ <=> 5,10-Methylenetetrahydrofolate + Ammonia + CO2 + NADH + H+ (R01221, EC 1.4.1.27). Catalysed by glycine cleavage system P protein (glycine dehydrogenase): gcvP (H1R19_13285); dihydrolipoyl dehydrogenase: lpdA (H1R19_03160); glycine cleavage system T protein (aminomethyltransferase): gcvT (H1R19_14825); glycine cleavage system H protein: gcvH (H1R19_13310).
- 2-Methoxy-6-all-trans-polyprenyl-1,4-benzoquinol <=> 5-Methoxy-2-methyl-3-(all-trans-polyprenyl)benzene-1,4-diol. S-Adenosyl-L-methionine + 2-Methoxy-6-all-trans-polyprenyl-1,4-benzoquinol <=> S-Adenosyl-L-homocysteine + 5-Methoxy-2-methyl-3-(all-trans-polyprenyl)benzene-1,4-diol (R09737, EC 2.1.1.201). Catalysed by demethylmenaquinone methyltransferase / 2-methoxy-6-polyprenyl-1,4-benzoquinol methylase: H1R19_04850.
- 3,4-Dihydroxy-L-phenylalanine <=> 4,5-seco-Dopa. 3,4-Dihydroxy-L-phenylalanine + Oxygen <=> 4,5-seco-Dopa (R08836, EC 1.13.11.-). Catalysed by 4,5-DOPA dioxygenase extradiol: ygiD (H1R19_16545).
- D-Fructose 6-phosphate <=> D-Mannose 6-phosphate. D-Mannose 6-phosphate <=> D-Fructose 6-phosphate (R00772, EC 5.3.1.8). Catalysed by mannose-6-phosphate isomerase: manA (H1R19_15985).
- D-Mannose 6-phosphate <=> D-Mannose 1-phosphate (R01818, EC 5.4.2.8). Catalysed by phosphomannomutase: H1R19_12005.
- D-Mannose 1-phosphate <=> GDP-mannose. GTP + D-Mannose 1-phosphate <=> Diphosphate + GDP-mannose (R00885, EC 2.7.7.13). Catalysed by mannose-1-phosphate guanylyltransferase: H1R19_09010.
- Anthraniloyl-CoA <=> 2-Methylquinolin-4-ol. Anthraniloyl-CoA + 2 Malonyl-CoA <=> 2-Methylquinolin-4-ol + 3 CO2 + 3 CoA (R12049, EC 2.3.1.-). Catalysed by acyl carrier protein: H1R19_02595, H1R19_15110.
- Indoleglycerol phosphate <=> Indole. Indoleglycerol phosphate <=> Indole + D-Glyceraldehyde 3-phosphate (R02340, EC 4.2.1.20). Catalysed by tryptophan synthase alpha chain: H1R19_14210; tryptophan synthase beta chain: trpB; tryptophan synthase beta chain: H1R19_22595.
- L-Methionine <=> S-Adenosyl-L-methionine. Orthophosphate + Diphosphate + S-Adenosyl-L-methionine <=> ATP + L-Methionine + H2O (R00177, EC 2.5.1.6). Catalysed by S-adenosylmethionine synthetase: H1R19_11325.
- L-4-Hydroxyphenylglycine + L-Arginine + L-Serine <=> Nocardicin G. 5 ATP + 3 L-4-Hydroxyphenylglycine + L-Arginine + L-Serine + H2O <=> 5 AMP + 5 Diphosphate + Nocardicin G + L-4-Hydroxyphenylglycyl-L-arginine (R10880). Catalysed by MbtH protein: H1R19_17685, H1R19_17760.
- delta-Carotene <=> alpha-Carotene (R06962, EC 5.5.1.19). Catalysed by lycopene beta-cyclase: H1R19_11535.
- Fe-coproporphyrin III <=> Heme. Fe-coproporphyrin III + 2 Hydrogen peroxide <=> Heme + 2 CO2 + 4 H2O (R11522, EC 1.3.98.5). Catalysed by hydrogen peroxide-dependent heme synthase: H1R19_10875.
- L-Arogenate <=> L-Phenylalanine. L-Arogenate <=> L-Phenylalanine + H2O + CO2 (R00691, EC 4.2.1.51). Catalysed by prephenate dehydratase: pheA.
- Cadaverine => N-Hydroxycadaverine. Cadaverine + FADH2 + Oxygen <=> N-Hydroxycadaverine + FAD + H2O (R13598, EC 1.14.13.-). Catalysed by putrescine/cadaverine/1,3-diaminopropane N-hydroxylase: H1R19_02620.
- L-Histidine => Hercynine. L-Histidine + 3 S-Adenosyl-L-methionine + H+ <=> Hercynine + 3 S-Adenosyl-L-homocysteine (R01169, EC 2.1.1.44). Catalysed by L-histidine Nalpha-methyltransferase: egtD (H1R19_02530).
- trans,trans-Farnesyl diphosphate <=> di-trans,poly-cis-Undecaprenyl diphosphate. trans,trans-Farnesyl diphosphate + 8 Isopentenyl diphosphate <=> di-trans,poly-cis-Undecaprenyl diphosphate + 8 Diphosphate (R06447, EC 2.5.1.31). Catalysed by undecaprenyl diphosphate synthase: H1R19_15285.
- Lanosterol <=> 4,4-Dimethyl-5alpha-cholesta-8,14,24-trien-3beta-ol. Lanosterol + 6 Reduced ferredoxin + 6 H+ + 3 Oxygen <=> 4,4-Dimethyl-5alpha-cholesta-8,14,24-trien-3beta-ol + Formate + 6 Oxidized ferredoxin + 4 H2O (R12323, EC 1.14.15.36). Catalysed by sterol 14alpha-demethylase: H1R19_18145.
- Acyl-carrier protein + Malonyl-CoA <=> Malonyl-[acyl-carrier protein]. Malonyl-CoA + Acyl-carrier protein <=> CoA + Malonyl-[acyl-carrier protein] (R01626, EC 2.3.1.39). Catalysed by [acyl-carrier-protein] S-malonyltransferase: H1R19_15105.
- Links Long-chain acyl-[acyl-carrier protein] + Malonyl-[acyl-carrier protein] and Acyl-carrier protein + Long-chain 3-oxoacyl-[acyl-carrier protein]. Long-chain acyl-[acyl-carrier protein] + Malonyl-[acyl-carrier protein] <=> Long-chain 3-oxoacyl-[acyl-carrier protein] + CO2 + Acyl-carrier protein (R13258, EC 2.3.1.293). Catalysed by meromycolic acid 3-oxoacyl-[acyl-carrier protein] synthase I: H1R19_15115.
- Links Very-long-chain acyl-[acyl-carrier protein] + Malonyl-[acyl-carrier protein] and Acyl-carrier protein + Very-long-chain 3-oxoacyl-[acyl-carrier protein]. Very-long-chain acyl-[acyl-carrier protein] + Malonyl-[acyl-carrier protein] <=> Very-long-chain 3-oxoacyl-[acyl-carrier protein] + CO2 + Acyl-carrier protein (R13262, EC 2.3.1.293). Catalysed by meromycolic acid 3-oxoacyl-[acyl-carrier protein] synthase I: H1R19_15115.
- Ultra-long-chain mono-unsaturated acyl-[acyl-carrier protein] + Malonyl-[acyl-carrier protein] <=> Ultra-long-chain mono-unsaturated 3-oxo-fatty acyl-[acyl-carrier protein]. Ultra-long-chain mono-unsaturated acyl-[acyl-carrier protein] + Malonyl-[acyl-carrier protein] <=> Ultra-long-chain mono-unsaturated 3-oxo-fatty acyl-[acyl-carrier protein] + CO2 + Acyl-carrier protein (R13266, EC 2.3.1.293). Catalysed by meromycolic acid 3-oxoacyl-[acyl-carrier protein] synthase I: H1R19_15115.
- Ultra-long-chain mono-unsaturated 3-oxo-fatty acyl-[acyl-carrier protein] <=> Ultra-long-chain mono-unsaturated (3R)-3-hydroxyacyl-[acyl-carrier protein]. Ultra-long-chain mono-unsaturated (3R)-3-hydroxyacyl-[acyl-carrier protein] + NADP+ <=> Ultra-long-chain mono-unsaturated 3-oxo-fatty acyl-[acyl-carrier protein] + NADPH + H+ (R13267, EC 1.1.1.-). Catalysed by meromycolic acid 3-oxoacyl-[acyl-carrier protein] reductase: H1R19_11595.
- Ultra-long-chain mono-unsaturated (3R)-3-hydroxyacyl-[acyl-carrier protein] <=> Ultra-long-chain mono-unsaturated trans-2-enoyl-[acyl-carrier protein]. Ultra-long-chain mono-unsaturated (3R)-3-hydroxyacyl-[acyl-carrier protein] <=> Ultra-long-chain mono-unsaturated trans-2-enoyl-[acyl-carrier protein] + H2O (R13268, EC 4.2.1.-). Catalysed by meromycolic acid (3R)-3-hydroxyacyl-[acyl-carrier protein] dehydratase HadAB: H1R19_04955, H1R19_13430.
- Ultra-long-chain mono-unsaturated trans-2-enoyl-[acyl-carrier protein] <=> Ultra-long-chain mono-unsaturated acyl-[acyl-carrier protein]. Ultra-long-chain mono-unsaturated acyl-[acyl-carrier protein] + NAD+ <=> Ultra-long-chain mono-unsaturated trans-2-enoyl-[acyl-carrier protein] + NADH + H+ (R13269, EC 1.3.1.118). Catalysed by meromycolic acid enoyl-[acyl-carrier protein] reductase: fabI (H1R19_11600).
- Ultra-long-chain di-unsaturated 3-oxo-fatty acyl-[acyl-carrier protein] <=> Ultra-long-chain di-unsaturated (3R)-3-hydroxyacyl-[acyl-carrier protein]. Ultra-long-chain di-unsaturated (3R)-3-hydroxyacyl-[acyl-carrier protein] + NADP+ <=> Ultra-long-chain di-unsaturated 3-oxo-fatty acyl-[acyl-carrier protein] + NADPH + H+ (R13271, EC 1.1.1.-). Catalysed by meromycolic acid 3-oxoacyl-[acyl-carrier protein] reductase: H1R19_11595.
- Ultra-long-chain di-unsaturated trans-2-enoyl-[acyl-carrier protein] <=> Ultra-long-chain di-unsaturated acyl-[acyl-carrier protein]. Ultra-long-chain di-unsaturated acyl-[acyl-carrier protein] + NAD+ <=> Ultra-long-chain di-unsaturated trans-2-enoyl-[acyl-carrier protein] + NADH + H+ (R13273, EC 1.3.1.118). Catalysed by meromycolic acid enoyl-[acyl-carrier protein] reductase: fabI.
- Acetyl-CoA <=> Malonyl-CoA. ATP + Acetyl-CoA + HCO3- <=> ADP + Orthophosphate + Malonyl-CoA (R00742, EC 6.4.1.2). Catalysed by acetyl-CoA carboxylase, biotin carboxylase subunit: H1R19_05065; acetyl-CoA carboxylase biotin carboxyl carrier protein: H1R19_16970; acetyl-CoA/propionyl-CoA/long-chain acyl-CoA carboxylase, biotin carboxylase, biotin carboxyl carrier protein: H1R19_08890; acetyl-CoA/propionyl-CoA carboxylase carboxyl transferase subunit: H1R19_15120.
- Acetaldehyde <=> Acetate. Acetaldehyde + NAD+ + H2O <=> Acetate + NADH + H+ (R00710, EC 1.2.1.3). Catalysed by aldehyde dehydrogenase (NAD+): H1R19_00420, H1R19_02850, H1R19_03215, H1R19_04230, H1R19_06275, H1R19_06635, H1R19_07780, H1R19_18165, H1R19_18245, H1R19_19945, H1R19_21120.
- Acetate <=> Acetyl-CoA. ATP + Acetate + CoA <=> AMP + Diphosphate + Acetyl-CoA (R00235, EC 6.2.1.1). Catalysed by acetyl-CoA synthetase: H1R19_00485, H1R19_01470, acs (H1R19_02240).
- Propanoyl-CoA + Acetyl-CoA <=> 2-Methylacetoacetyl-CoA. Propanoyl-CoA + Acetyl-CoA <=> CoA + 2-Methylacetoacetyl-CoA (R00927, EC 2.3.1.16). Catalysed by acetyl-CoA acyltransferase: H1R19_02000, H1R19_05740, H1R19_06305, H1R19_07345, H1R19_18805, H1R19_18900, H1R19_19870, H1R19_19925.
- cis-beta-D-Glucosyl-2-hydroxycinnamate <=> cis-2-Hydroxycinnamate. cis-beta-D-Glucosyl-2-hydroxycinnamate + H2O <=> cis-2-Hydroxycinnamate + D-Glucose (R04998, EC 3.2.1.21). Catalysed by beta-glucosidase: H1R19_07060.
- Malonyl-CoA <=> Dodecanoyl-[acyl-carrier protein]. Malonyl-CoA + Acetyl-CoA <=> Dodecanoyl-[acyl-carrier protein] (R11671). Catalysed by 3-oxoacyl-[acyl-carrier protein] reductase: fabG (H1R19_00110), fabG (H1R19_01445), fabG (H1R19_07390), fabG (H1R19_07525), H1R19_08170, H1R19_18125, H1R19_19255, H1R19_21100, H1R19_22295; [acyl-carrier-protein] S-malonyltransferase: H1R19_15105.
- Pyruvate <=> Phosphoenolpyruvate. ATP + Pyruvate + H2O <=> AMP + Phosphoenolpyruvate + Orthophosphate (R00199, EC 2.7.9.2). Catalysed by pyruvate, water dikinase: ppsA (H1R19_05250).
- Pyruvate <=> Phosphoenolpyruvate. ATP + Pyruvate <=> ADP + Phosphoenolpyruvate (R00200, EC 2.7.1.40). Catalysed by pyruvate kinase: pyk (H1R19_14190), H1R19_15295.
- Pyruvate <=> Acetyl-CoA. Pyruvate + CoA + NAD+ <=> Acetyl-CoA + CO2 + NADH + H+ (R00209, EC 1.2.1.104). Catalysed by pyruvate dehydrogenase E1 component: aceE (H1R19_15095); dihydrolipoyl dehydrogenase: lpdA; pyruvate dehydrogenase E2 component (dihydrolipoyllysine-residue acetyltransferase): sucB (H1R19_14835).
- Oxaloacetate <=> Phosphoenolpyruvate. GTP + Oxaloacetate <=> GDP + Phosphoenolpyruvate + CO2 (R00431, EC 4.1.1.32). Catalysed by phosphoenolpyruvate carboxykinase (GTP): H1R19_21270.
- Oxaloacetate <=> Phosphoenolpyruvate. ITP + Oxaloacetate <=> IDP + Phosphoenolpyruvate + CO2 (R00726, EC 4.1.1.32). Catalysed by phosphoenolpyruvate carboxykinase (GTP): H1R19_21270.
- Sinapyl alcohol <=> Syringyl lignin (R03919, EC 1.11.1.21). Catalysed by catalase-peroxidase: katG (H1R19_13085), katG (H1R19_19645).
- Dopamine <=> 3,4-Dihydroxyphenylacetaldehyde. Dopamine + H2O + Oxygen <=> 3,4-Dihydroxyphenylacetaldehyde + Ammonia + Hydrogen peroxide (R04300, EC 1.4.3.4). Catalysed by monoamine oxidase: H1R19_01290, H1R19_09630.
- L-Tyrosine <=> 3-(4-Hydroxyphenyl)pyruvate. L-Tyrosine + 2-Oxoglutarate <=> 3-(4-Hydroxyphenyl)pyruvate + L-Glutamate (R00734, EC 2.6.1.9). Catalysed by histidinol-phosphate aminotransferase: hisC, H1R19_06530, H1R19_14275, H1R19_14965.
- Coniferyl alcohol <=> Guaiacyl lignin (R02596, EC 1.11.1.21). Catalysed by catalase-peroxidase: katG.
- 4-Coumaryl alcohol <=> p-Hydroxyphenyl lignin (R04007, EC 1.11.1.21). Catalysed by catalase-peroxidase: katG.
- all-trans-Neurosporene <=> beta-Zeacarotene (R04801, EC 5.5.1.19). Catalysed by lycopene beta-cyclase: H1R19_11535.
- Isopentenyl diphosphate + Geranyl diphosphate <=> 2-cis,6-trans-Farnesyl diphosphate. Geranyl diphosphate + Isopentenyl diphosphate <=> 2-cis,6-trans-Farnesyl diphosphate + Diphosphate (R08528, EC 2.5.1.68). Catalysed by short-chain Z-isoprenyl diphosphate synthase: H1R19_07970.
- Dimethylallyl diphosphate <=> tRNA containing 6-isopentenyladenosine. Dimethylallyl diphosphate + tRNA adenine <=> Diphosphate + tRNA containing 6-isopentenyladenosine (R01122, EC 2.5.1.75). Catalysed by tRNA dimethylallyltransferase: miaA (H1R19_10620).
- Dimethylallyl diphosphate <=> 1-Hydroxy-2-methyl-2-butenyl 4-diphosphate. Dimethylallyl diphosphate + 2 Oxidized ferredoxin + H2O <=> 1-Hydroxy-2-methyl-2-butenyl 4-diphosphate + 2 Reduced ferredoxin + 2 H+ (R08210, EC 1.17.7.4). Catalysed by 4-hydroxy-3-methylbut-2-en-1-yl diphosphate reductase: H1R19_08085.
- Menaquinone <=> Menaquinol. Menaquinone + H+ + NADH <=> Menaquinol + NAD+ (R02964, EC 1.6.5.2). Catalysed by NAD(P)H dehydrogenase (quinone): H1R19_15175.
- 2,3-Dihydroxybenzoate <=> Enterochelin. 6 ATP + 3 2,3-Dihydroxybenzoate + 3 L-Serine <=> Enterochelin + 6 AMP + 6 Diphosphate (R07644, EC 6.3.2.14). Catalysed by enterobactin synthetase component D / holo-[acyl-carrier protein] synthase: H1R19_10390.
- Isochorismate <=> Salicylate. Isochorismate <=> Salicylate + Pyruvate (R06602, EC 4.2.99.21). Catalysed by salicylate synthetase: H1R19_02590.
- Phylloquinol <=> Phylloquinone. Phylloquinone + NADH + H+ <=> Phylloquinol + NAD+ (R03816, EC 1.6.5.2). Catalysed by NAD(P)H dehydrogenase (quinone): H1R19_15175.
- L-Valine <=> 3-Methyl-2-oxobutanoic acid. L-Valine + Pyruvate <=> 3-Methyl-2-oxobutanoic acid + L-Alanine (R01215, EC 2.6.1.66). Catalysed by alanine-synthesizing transaminase: H1R19_20685.
- L-Valine <=> 3-Methyl-2-oxobutanoic acid. L-Valine + H2O + NAD+ <=> 3-Methyl-2-oxobutanoic acid + Ammonia + NADH + H+ (R01434, EC 1.4.1.9). Catalysed by leucine dehydrogenase: H1R19_17445.
- L-Isoleucine <=> (S)-3-Methyl-2-oxopentanoic acid. L-Isoleucine + NAD+ + H2O <=> (S)-3-Methyl-2-oxopentanoic acid + Ammonia + NADH + H+ (R02196, EC 1.4.1.9). Catalysed by leucine dehydrogenase: H1R19_17445.
- 2-Oxoglutarate <=> Succinyl-CoA. 2-Oxoglutarate + CoA + NAD+ <=> Succinyl-CoA + CO2 + NADH + H+ (R08549, EC 1.2.1.105). Catalysed by dihydrolipoyl dehydrogenase: lpdA; multifunctional 2-oxoglutarate metabolism enzyme: H1R19_09155.
- L-Glutamate <=> 2-Oxoglutarate. 2 L-Glutamate + NADP+ <=> L-Glutamine + 2-Oxoglutarate + NADPH + H+ (R00114, EC 1.4.1.13). Catalysed by glutamate synthase (NADPH) large chain: gltB (H1R19_00590), gltB (H1R19_14200); glutamate synthase (NADPH) small chain: H1R19_00595, H1R19_14195.
- L-Glutamate <=> L-Glutamyl 5-phosphate. ATP + L-Glutamate <=> ADP + L-Glutamyl 5-phosphate (R00239, EC 2.7.2.11). Catalysed by glutamate 5-kinase: H1R19_09910.
- L-Glutamate <=> N-Acetyl-L-glutamate. Acetyl-CoA + L-Glutamate <=> CoA + N-Acetyl-L-glutamate (R00259, EC 2.3.1.1). Catalysed by amino-acid N-acetyltransferase: H1R19_10540; glutamate N-acetyltransferase / amino-acid N-acetyltransferase: argJ (H1R19_13650); N-acetylglutamate synthase: H1R19_02675.
- N-Acetyl-L-glutamate <=> N-Acetyl-L-glutamate 5-phosphate. ATP + N-Acetyl-L-glutamate <=> ADP + N-Acetyl-L-glutamate 5-phosphate (R02649, EC 2.7.2.8). Catalysed by acetylglutamate kinase: argB (H1R19_13645).
- L-Glutamate + L-Aspartate 4-semialdehyde <=> 2-Oxoglutarate + L-2,4-Diaminobutanoate (R06977, EC 2.6.1.76). Catalysed by diaminobutyrate-2-oxoglutarate transaminase: ectB (H1R19_09935).
- Links L-2,4-Diaminobutanoate and 1,3-Diaminopropane. L-2,4-Diaminobutanoate <=> 1,3-Diaminopropane + CO2 (R07650, EC 4.1.1.86). Catalysed by L-2,4-diaminobutyrate decarboxylase: H1R19_02625.
- Uroporphyrinogen I <=> Coproporphyrinogen I. Uroporphyrinogen I <=> Coproporphyrinogen I + 4 CO2 (R04972, EC 4.1.1.37). Catalysed by uroporphyrinogen decarboxylase: hemE.
- Coproporphyrinogen III <=> Coproporphyrin III. Coproporphyrinogen III + 3 Oxygen <=> Coproporphyrin III + 3 Hydrogen peroxide (R04178, EC 1.3.3.15). Catalysed by protoporphyrinogen/coproporphyrinogen III oxidase: hemG.
- Protoporphyrin <=> Magnesium protoporphyrin. ATP + Protoporphyrin + Magnesium cation + H2O <=> ADP + Orthophosphate + Magnesium protoporphyrin + 2 H+ (R03877, EC 6.6.1.1). Catalysed by magnesium chelatase subunit D: H1R19_10270; magnesium chelatase subunit I: H1R19_06800.
- Heme <=> Heme O. Heme + H2O + trans,trans-Farnesyl diphosphate <=> Heme O + Diphosphate (R07411, EC 2.5.1.141). Catalysed by heme o synthase: H1R19_11465.
- Heme O <=> Heme A. Heme O + H2O + 2 Acceptor <=> Heme A + 2 Reduced acceptor (R07412, EC 1.17.99.9). Catalysed by heme a synthase: H1R19_11480.
- Heme <=> Biliverdin. Heme + 6 Reduced ferredoxin + 3 Oxygen + 6 H+ <=> Biliverdin + Fe2+ + CO + 6 Oxidized ferredoxin + 3 H2O (R11579, EC 1.14.15.20). Catalysed by heme oxygenase (biliverdin-producing, ferredoxin): H1R19_14895.
- 3-Phospho-D-glycerate <=> 3-Phospho-D-glyceroyl phosphate. ATP + 3-Phospho-D-glycerate <=> ADP + 3-Phospho-D-glyceroyl phosphate (R01512, EC 2.7.2.3). Catalysed by phosphoglycerate kinase: H1R19_11420.
- 3-Phospho-D-glycerate <=> 3-Phosphonooxypyruvate. 3-Phospho-D-glycerate + NAD+ <=> 3-Phosphonooxypyruvate + NADH + H+ (R01513, EC 1.1.1.95). Catalysed by D-3-phosphoglycerate dehydrogenase / 2-oxoglutarate reductase: H1R19_03225, H1R19_15660.
- L-Serine <=> Pyruvate. L-Serine <=> Pyruvate + Ammonia (R00220, EC 4.3.1.19). Catalysed by threonine dehydratase: H1R19_07875, ilvA (H1R19_14430).
- L-Serine <=> O-Phospho-L-serine. O-Phospho-L-serine + H2O <=> L-Serine + Orthophosphate (R00582, EC 3.1.3.3). Catalysed by phosphoserine phosphatase: serB (H1R19_15905).
- O-Phospho-L-serine <=> 3-Phosphonooxypyruvate. O-Phospho-L-serine + 2-Oxoglutarate <=> 3-Phosphonooxypyruvate + L-Glutamate (R04173, EC 2.6.1.52). Catalysed by phosphoserine aminotransferase: H1R19_06070.
- L-Serine <=> L-Cysteine. L-Serine + Hydrogen sulfide <=> L-Cysteine + H2O (R00891, EC 4.2.1.22). Catalysed by cystathionine beta-synthase: H1R19_07865.
- L-Serine <=> L-Cystathionine. L-Serine + L-Homocysteine <=> L-Cystathionine + H2O (R01290, EC 4.2.1.22). Catalysed by cystathionine beta-synthase: H1R19_07865.
- L-Cystathionine <=> L-Homocysteine. L-Cystathionine + H2O <=> L-Homocysteine + Ammonia + Pyruvate (R01286, EC 4.4.1.13). Catalysed by cysteine-S-conjugate beta-lyase: H1R19_22645.
- L-Homocysteine <=> L-Methionine. 5-Methyltetrahydrofolate + L-Homocysteine <=> Tetrahydrofolate + L-Methionine (R00946, EC 2.1.1.13). Catalysed by 5-methyltetrahydrofolate--homocysteine methyltransferase: metH (H1R19_11745).
- 2-(2'-Methylthio)ethylmalic acid <=> 3-(2'-Methylthio)ethylmalic acid (R08620, EC 4.2.1.170). Catalysed by 3-isopropylmalate/(R)-2-methylmalate dehydratase large subunit: leuC.
- 2-Oxo-5-methylthiopentanoic acid <=> Homomethionine. 2-Oxo-5-methylthiopentanoic acid + L-Amino acid <=> Homomethionine + 2-Oxo acid (R08622, EC 2.6.1.-). Catalysed by branched-chain amino acid aminotransferase: H1R19_14820.
- D-Glycerate <=> 2-Phospho-D-glycerate. D-Glycerate + ATP <=> 2-Phospho-D-glycerate + ADP (R08572, EC 2.7.1.165). Catalysed by glycerate 2-kinase: H1R19_14800.
- 2-Phospho-D-glycerate <=> Phosphoenolpyruvate. 2-Phospho-D-glycerate <=> Phosphoenolpyruvate + H2O (R00658, EC 4.2.1.11). Catalysed by enolase 1/2/3: eno (H1R19_07625).
- 2-Phospho-D-glycerate <=> 3-Phospho-D-glycerate (R01518, EC 5.4.2.11). Catalysed by 2,3-bisphosphoglycerate-dependent phosphoglycerate mutase: H1R19_04400.
- Ammonia <=> L-Glutamine. L-Glutamine + H2O <=> L-Glutamate + Ammonia (R00256, EC 3.5.1.2, 6.3.5.5). Catalysed by glutaminase: glsA (H1R19_09385); carbamoyl-phosphate synthase large subunit: carB; carbamoyl-phosphate synthase small subunit: carA; phosphoribosylformylglycinamidine synthase subunit PurQ / glutaminase: purQ (H1R19_03570).
- L-Proline <=> (S)-1-Pyrroline-5-carboxylate. L-Proline + NAD+ <=> (S)-1-Pyrroline-5-carboxylate + NADH + H+ (R01248, EC 1.5.1.2). Catalysed by pyrroline-5-carboxylate reductase: proC (H1R19_04445).
- L-Proline <=> (S)-1-Pyrroline-5-carboxylate. L-Proline + NADP+ <=> (S)-1-Pyrroline-5-carboxylate + NADPH + H+ (R01251, EC 1.5.1.2). Catalysed by pyrroline-5-carboxylate reductase: proC.
- L-Proline <=> (S)-1-Pyrroline-5-carboxylate. L-Proline + Quinone <=> (S)-1-Pyrroline-5-carboxylate + Hydroquinone (R01253, EC 1.5.5.2). Catalysed by proline dehydrogenase: H1R19_06405.
- ATP + Glycerol <=> ADP + sn-Glycerol 3-phosphate (R00847, EC 2.7.1.30). Catalysed by glycerol kinase: glpK (H1R19_08685).
- Links sn-Glycerol 3-phosphate and Glycerol. sn-Glycerol 3-phosphate + H2O <=> Glycerol + Orthophosphate (R00841, EC 3.1.3.21). Catalysed by glycerol-1-phosphatase: H1R19_13585.
- Links 1-Acylglycerol and Glycerol. 1-Acylglycerol + H2O <=> Glycerol + Fatty acid (R01351, EC 3.1.1.23). Catalysed by acylglycerol lipase: H1R19_07755.
- Links D-Glyceraldehyde and D-Glycerate. D-Glyceraldehyde + NAD+ + H2O <=> D-Glycerate + NADH + H+ (R01752, EC 1.2.1.3). Catalysed by aldehyde dehydrogenase (NAD+): H1R19_00420, H1R19_02850, H1R19_03215, H1R19_04230, H1R19_06275, H1R19_06635, H1R19_07780, H1R19_18165, H1R19_18245, H1R19_19945, H1R19_21120.
- CDP-diacylglycerol <=> Phosphatidylserine. CDP-diacylglycerol + L-Serine <=> CMP + Phosphatidylserine (R01800, EC 2.7.8.8). Catalysed by CDP-diacylglycerol---serine O-phosphatidyltransferase: H1R19_02890.
- Phosphatidylserine <=> Phosphatidylethanolamine. Phosphatidylserine <=> Phosphatidylethanolamine + CO2 (R02055, EC 4.1.1.65). Catalysed by phosphatidylserine decarboxylase: H1R19_02895.
- Phosphatidate <=> CDP-diacylglycerol. CTP + Phosphatidate <=> Diphosphate + CDP-diacylglycerol (R01799, EC 2.7.7.41). Catalysed by phosphatidate cytidylyltransferase: H1R19_10165.
- Phosphatidate <=> 1-Acyl-sn-glycerol 3-phosphate. Phosphatidate + CoA <=> 1-Acyl-sn-glycerol 3-phosphate + Acyl-CoA (R02241, EC 2.3.1.51). Catalysed by 1-acyl-sn-glycerol-3-phosphate acyltransferase: H1R19_14670.
- 1,2-Diacyl-sn-glycerol <=> Phosphatidate. ATP + 1,2-Diacyl-sn-glycerol <=> ADP + Phosphatidate (R02240, EC 2.7.1.107). Catalysed by diacylglycerol kinase (ATP): H1R19_22980.
- Links Triacylglycerol and 1,2-Diacyl-sn-glycerol. Triacylglycerol + CoA <=> 1,2-Diacyl-sn-glycerol + Acyl-CoA (R02251, EC 2.3.1.20). Catalysed by wax synthase / diacylglycerol O-acyltransferase: H1R19_02605, H1R19_17220, H1R19_18195, H1R19_18545, H1R19_20675, H1R19_22345; diacylglycerol O-acyltransferase / trehalose O-mycolyltransferase / mycolyltransferase Ag85: H1R19_00930, H1R19_00935, H1R19_01420, H1R19_06925, H1R19_18020, H1R19_21825.
- ADP <=> ATP. ATP + NDP <=> ADP + Nucleoside triphosphate (R00331, EC 2.7.4.6). Catalysed by nucleoside-diphosphate kinase: ndk (H1R19_09885).
- L-Ornithine <=> L-Glutamate 5-semialdehyde. L-Ornithine + 2-Oxoglutarate <=> L-Glutamate 5-semialdehyde + L-Glutamate (R00667, EC 2.6.1.13). Catalysed by ornithine--oxo-acid transaminase: rocD (H1R19_07935).
- L-Glutamate 5-semialdehyde <=> L-Glutamyl 5-phosphate. L-Glutamate 5-semialdehyde + Orthophosphate + NADP+ <=> L-Glutamyl 5-phosphate + NADPH + H+ (R03313, EC 1.2.1.41). Catalysed by glutamate-5-semialdehyde dehydrogenase: H1R19_15500.
- N-Acetyl-L-glutamate 5-semialdehyde <=> N-Acetyl-L-glutamate 5-phosphate. N-Acetyl-L-glutamate 5-semialdehyde + Orthophosphate + NADP+ <=> N-Acetyl-L-glutamate 5-phosphate + NADPH + H+ (R03443, EC 1.2.1.38). Catalysed by N-acetyl-gamma-glutamyl-phosphate reductase: H1R19_13655.
- S-Adenosylmethioninamine + Putrescine <=> Spermidine. S-Adenosylmethioninamine + Putrescine <=> 5'-Methylthioadenosine + Spermidine (R01920, EC 2.5.1.16). Catalysed by spermidine synthase: H1R19_02985.
- sn-Glycerol 3-phosphate <=> Glycerone phosphate. sn-Glycerol 3-phosphate + NAD+ <=> Glycerone phosphate + NADH + H+ (R00842, EC 1.1.1.94). Catalysed by glycerol-3-phosphate dehydrogenase (NAD(P)+): H1R19_15580.
- sn-Glycerol 3-phosphate <=> Glycerone phosphate. sn-Glycerol 3-phosphate + NADP+ <=> Glycerone phosphate + NADPH + H+ (R00844, EC 1.1.1.94). Catalysed by glycerol-3-phosphate dehydrogenase (NAD(P)+): H1R19_15580.
- sn-Glycerol 3-phosphate <=> Glycerone phosphate. sn-Glycerol 3-phosphate + FAD <=> Glycerone phosphate + FADH2 (R00848, EC 1.1.5.3). Catalysed by glycerol-3-phosphate dehydrogenase: glpD (H1R19_08690), H1R19_22970.
- sn-Glycerol 3-phosphate <=> 1-Acyl-sn-glycerol 3-phosphate. sn-Glycerol 3-phosphate + Acyl-CoA <=> 1-Acyl-sn-glycerol 3-phosphate + CoA (R00851, EC 2.3.1.15). Catalysed by glycerol-3-phosphate O-acyltransferase: H1R19_22335.
- D-Ribulose 5-phosphate <=> D-Xylulose 5-phosphate (R01529, EC 5.1.3.1). Catalysed by ribulose-phosphate 3-epimerase: rpe (H1R19_11365).
- 2-Polyprenyl-6-methoxy-1,4-benzoquinone <=> 2-Polyprenyl-3-methyl-6-methoxy-1,4-benzoquinone. 2-Polyprenyl-6-methoxy-1,4-benzoquinone + S-Adenosyl-L-methionine <=> 2-Polyprenyl-3-methyl-6-methoxy-1,4-benzoquinone + S-Adenosyl-L-homocysteine (R08774). Catalysed by demethylmenaquinone methyltransferase / 2-methoxy-6-polyprenyl-1,4-benzoquinol methylase: H1R19_04850.
- D-Fructose 6-phosphate <=> D-Fructose 1,6-bisphosphate. ATP + D-Fructose 6-phosphate <=> ADP + D-Fructose 1,6-bisphosphate (R00756, EC 2.7.1.11). Catalysed by ATP-dependent phosphofructokinase / diphosphate-dependent phosphofructokinase: H1R19_15730.
- D-Fructose 1,6-bisphosphate <=> Glycerone phosphate + D-Glyceraldehyde 3-phosphate (R01068, EC 4.1.2.13). Catalysed by fructose-bisphosphate aldolase, class II: fbaA (H1R19_19345).

The pathway described above: Biosynthesis of secondary metabolites - Gordonia jinghuaiqii
KEGG pathway gji01110
